AGORA2 Pseudomonas aeruginosa MRW44 1: Benzoate degradation
Organism: Pseudomonas aeruginosa MRW44 1
14 reactions and 21 genes.
Reactions are grouped by the subsystem they have in other AGORA2 strains.

1. 2-Oxo-2,5-dihydrofuran-5-acetate delta3-delat2-isomerase (25K5O2AI), EC 5.3.3.4
   Muconolactone ⇌ 5-Oxo-4,5-dihydrofuran-2-acetate  (cytoplasm)
   Genes: A542_RS0118090
   MetaNetX MNXR3657

2. 3-oxoadipate enol-lactone hydrolase (OXOAEL), EC 3.1.1.24
   5-Oxo-4,5-dihydrofuran-2-acetate + H2O → 3-Oxoadipate + H+  (cytoplasm)
   Genes: A542_RS0128000 or A542_RS0121250
   MetaNetX MNXR4008

3. protocatechuate 3,4-dioxygenase (34DCCBR), EC 1.13.11.3
   Protocatechuate + O2 → 3-Carboxy-cis,cis-muconate + 2 H+  (cytoplasm)
   Genes: A542_RS0123565 or A542_RS0123570
   MetaNetX MNXR4119

4. 2-Carboxy-2,5-dihydro-5-oxofuran-2-acetate lyase (decyclizing) (PCAB), EC 5.5.1.2
   2-Carboxy-2,5-dihydro-5-oxofuran-2-acetate ⇌ 3-Carboxy-cis,cis-muconate + H+  (cytoplasm)
   Genes: WP_003112675.1 or A542_RS0127995 or A542_RS0125755
   MetaNetX MNXR3655

5. benzoate 1,2-dioxygenase (BZ12DOX), EC 1.14.12.10
   benzoate + H+ + NADH + O2 → cis-1,2-dihydroxycyclohexa-3,5-diene-1-carboxylate + NAD+  (cytoplasm)
   Genes: A542_RS0118115 or A542_RS0118135 or A542_RS0118110 or A542_RS0118140
   MetaNetX MNXR986

6. 1,2-dihydrodihydroxybenzoate dehydrogenase (BZDIOLDH), EC 1.3.1.25
   cis-1,2-dihydroxycyclohexa-3,5-diene-1-carboxylate + NAD+ → Catechol + CO2 + H+ + NADH  (cytoplasm)
   Genes: A542_RS0118125
   MetaNetX MNXR989

7. catechol 1,2-dioxygenase (CATDOX), EC 1.13.11.1
   Catechol + O2 → cis,cis-Muconate + H+  (cytoplasm)
   Genes: A542_RS0118085 or WP_003113307.1 or A542_RS0118085 or WP_003113307.1
   MetaNetX MNXR1048

8. muconate cycloisomerase (MUCCYCI), EC 5.5.1.1
   cis,cis-Muconate + H+ ⇌ mucolactone  (cytoplasm)
   Genes: A542_RS0118095
   MetaNetX MNXR3656

9. Benzoate 1,2-dioxygenase, NADP (BZ12DOXy), EC 1.14.12.10
   benzoate + H+ + NADPH + O2 → cis-1,2-dihydroxycyclohexa-3,5-diene-1-carboxylate + NADP+  (cytoplasm)
   Genes: A542_RS0118135 or A542_RS0118115 or A542_RS0118110 or A542_RS0118140
   MetaNetX MNXR16233

10. 4-Carboxy-2-hydroxymuconate semialdehyde Hydrolase (CHMSAH)
   4-Carboxy-2-hydroxymuconate semialdehyde + H2O ⇌ 4-Carboxy-2-oxo-4-pentenoate + Formate + H+  (cytoplasm)
   Genes: A542_RS0105020

11. 4-carboxymuconolactone decarboxylase (CMLDC), EC 4.1.1.44
   2-Carboxy-2,5-dihydro-5-oxofuran-2-acetate + H+ → 5-Oxo-4,5-dihydrofuran-2-acetate + CO2  (cytoplasm)
   Genes: A542_RS0113740 or A542_RS0128005 or WP_003112676.1 or WP_003113174.1
   MetaNetX MNXR228

12. catechol:oxygen 1,2-oxidoreductase (CTCHLOOR)
   3-Chlorocatechol + O2 ⇌ 2-Chloro-cis,cis-muconate + 2 H+  (cytoplasm)
   Genes: WP_003113307.1 or A542_RS0118085

13. catechol:oxygen 1,2-oxidoreductase (CTCHLOR)
   O2 + 3,4,6-Trichlorocatechol ⇌ 2 H+ + 2,3,5-Trichloro-cis,cis-muconate  (cytoplasm)
   Genes: WP_003113307.1 or A542_RS0118085

14. catechol 1,2-dioxygenase (CTCLDO)
   4-Chlorocatechol + O2 ⇌ 3-Chloro-cis,cis-muconate + 2 H+  (cytoplasm)
   Genes: A542_RS0118085 or WP_003113307.1